Glycerophospholipid metabolism in Escherichia coli KTE53 (part 1 of 2)
Subsystem of AGORA2 Escherichia coli KTE53, a genome-scale metabolic model of Escherichia coli KTE53, version 2.01. It holds 206 reactions and 80 genes.

- 2-Acyl-1-(1-Alkenyl)-Sn-Glycero-3-Phosphate + H2O <-> 1-Alkenyl-2-acylglycerol + 2 H+ + phosphate in the cytosol. 2-Acyl-1-(1-alkenyl)-sn-glycero-3-phosphate hydrolase, encoded by WP_001555570.1.
- 1-Alkenyl-2-acylglycerol + CDPcholine <-> Choline plasmalogen + CMP + H+ in the cytosol. CDPcholine:1-alkenyl-2-acylglycerol cholinephosphotransferase, encoded by WP_001296197.1.
- 1-alkyl-sn-glycerol 3-phosphate(1-) + Acetyl-CoA + H+ <-> 2-Acetyl-1-alkyl-sn-glycero-3-phosphate + CoA in the cytosol. Acetyl-CoA:1-alkyl-sn-glycero-3-phosphate 2-O-acetyltransferase, encoded by WP_000989441.1 or A1SE_RS11275.
- 14-methyl-hexa-decanoyl-ACP + CoA <-> acyl carrier protein + fa12coa,Anteiso-C17:0 CoA Anteisoheptadecanoyl-CoA in the cytosol. 14-methyl-hexa-decanoyl-ACP[acyl-carrier-protein] transferase (EC 2.3.1.180), encoded by A1SE_RS14505 or A1SE_RS09885.
- 2-methylbutanoyl-CoA(4-) + acyl carrier protein <-> 2-methylbutanoyl-ACP,2-methylbutyryl-ACP + CoA in the cytosol. 2-methylbutanoyl-CoA[acyl-carrier-protein] transferase (EC 2.3.1.180), encoded by A1SE_RS14505 or A1SE_RS09885.
- 12-methyl-tetra-decanoyl-ACP + CoA <-> acyl carrier protein + fa4coa,Anteiso-C15:0 CoA Anteisopentadecanoyl-CoA in the cytosol. 12-methyl-tetra-decanoyl-ACP[acyl-carrier-protein] transferase (EC 2.3.1.180), encoded by A1SE_RS09885 or A1SE_RS14505.
- acyl carrier protein + isobutyryl-CoA(4-) <-> 2-methylpropionyl-ACP,isobutyryl-ACP + CoA in the cytosol. 2-methylpropionyl-CoA[acyl-carrier-protein] transferase (EC 2.3.1.180), encoded by A1SE_RS14505 or A1SE_RS09885.
- 14-methyl-pentadecanoyl-ACP + CoA <-> acyl carrier protein + fa6coa,Iso-C16:0 CoA Isohexadecanoyl-CoA in the cytosol. 14-methyl-pentadecanoyl-ACP[acyl-carrier-protein] transferase (EC 2.3.1.180), encoded by A1SE_RS09885 or A1SE_RS14505.
- 15-methyl-hexa-decanoyl-ACP + CoA <-> acyl carrier protein + fa11coa, Iso-C17:0 CoA Isoheptadecanoyl-CoA in the cytosol. 15-methyl-hexa-decanoyl-ACP[acyl-carrier-protein] transferase (EC 2.3.1.180), encoded by A1SE_RS09885 or A1SE_RS14505.
- 13-methyl-tetra-decanoyl-ACP + CoA <-> acyl carrier protein + fa3coa,Iso-C15:0 CoA Isopentadecanoyl-CoA in the cytosol. 13-methyl-tetra-decanoyl-ACP[acyl-carrier-protein] transferase (EC 2.3.1.180), encoded by A1SE_RS14505 or A1SE_RS09885.
- 12-methyl-tridecanoyl-ACP + CoA <-> acyl carrier protein + fa1coa,Iso-C14:0 CoA Isotetradecanoyl-CoA in the cytosol. 12-methyl-tridecanoyl-ACP[acyl-carrier-protein] transferase (EC 2.3.1.180), encoded by A1SE_RS09885 or A1SE_RS14505.
- acyl carrier protein + Isovaleryl-CoA <-> 3-methylbutanoyl-ACP,isovaleryl-ACP + CoA in the cytosol. 3-methylbutanoyl-CoA[acyl-carrier-protein] transferase (EC 2.3.1.180), encoded by A1SE_RS14505 or A1SE_RS09885.
- CoA + Palmitoyl-ACP (n-C16:0ACP) <-> acyl carrier protein + Palmitoyl-CoA (n-C16:0CoA) in the cytosol. hexadecanoyl-ACP[acyl-carrier-protein] transferase (EC 2.3.1.180), encoded by A1SE_RS09885 or A1SE_RS14505.
- CoA + Octadecanoyl-ACP (n-C18:0ACP) <-> acyl carrier protein + Stearoyl-CoA (n-C18:0CoA) in the cytosol. stearyl-ACP[acyl-carrier-protein] transferase (EC 2.3.1.180), encoded by A1SE_RS09885 or A1SE_RS14505.
- CoA + Myristoyl-ACP (n-C14:0ACP) <-> acyl carrier protein + Tetradecanoyl-CoA (n-C14:0CoA) in the cytosol. tetradecanoyl-ACP[acyl-carrier-protein] transferase (EC 2.3.1.180), encoded by A1SE_RS09885 or A1SE_RS14505.
- 1-tetradecanoyl-sn-glycerol 3-phosphate + Tetradecanoyl-CoA (n-C14:0CoA) -> CoA + 1,2-ditetradecanoyl-sn-glycerol 3-phosphate in the cytosol. myristoyl-1-acylglycerol-3-phosphate O-acyltransferase (EC 2.3.1.51), encoded by A1SE_RS03905 or WP_000965712.1 or WP_001443202.1.
- CTP + H+ + 1,2-ditetradecanoyl-sn-glycerol 3-phosphate -> CDP-1,2-ditetradecanoylglycerol + Diphosphate in the cytosol. CDP-diacylglycerol synthetase (n-C14:0) (EC 2.7.7.41), encoded by A1SE_RS20955 or WP_000922440.1 or A1SE_RS12960.
- CDP-1,2-ditetradecanoylglycerol + H2O -> CMP + 2 H+ + 1,2-ditetradecanoyl-sn-glycerol 3-phosphate in the cytosol. CDP-Diacylglycerol pyrophostatase (n-C14:0) (EC 3.6.1.26), encoded by A1SE_RS19955 or WP_001298413.1.
- CDP-1,2-ditetradecanoylglycerol + Glycerol 3-phosphate -> CMP + H+ + Phosphatidylglycerophosphate (ditetradecanoyl, n-C14:0) in the cytosol. Phosphatidylglycerol synthase (n-C14:0) (EC 2.7.8.5), encoded by WP_001160187.1 or A1SE_RS10490 or A1SE_RS12965.
- H2O + Phosphatidylglycerophosphate (ditetradecanoyl, n-C14:0) -> Phosphatidylglycerol (ditetradecanoyl, n-C14:0) + phosphate in the cytosol. phosphatidylglycerol phosphate phosphatase (n-C14:0) (EC 3.1.3.27), encoded by (A1SE_RS18560 or WP_000154049.1) or (A1SE_RS13350 or WP_001256548.1).
- 2 Phosphatidylglycerol (ditetradecanoyl, n-C14:0) <-> cardiolipin (tetratetradecanoyl, n-C14:0) + Glycerol in the cytosol. myristoyl-cardiolipin synthase (EC 2.7.8.-), encoded by A1SE_RS16735 or A1SE_RS13495.
- 2 Phosphatidylglycerol (dihexadecanoyl, n-C16:0) <-> cardiolipin (tetrahexadecanoyl, n-C16:0) + Glycerol in the cytosol. palmitoyl-cardiolipin synthase (EC 2.7.8.-), encoded by A1SE_RS16735 or A1SE_RS13495.
- 2 Phosphatidylglycerol (dioctadecanoyl, n-C18:0) <-> cardiolipin (tetraoctadecanoyl, n-C18:0) + Glycerol in the cytosol. stearoyl-cardiolipin synthase (EC 2.7.8.-), encoded by A1SE_RS13495 or A1SE_RS16735.
- 2 Phosphatidylglycerol (12-methyl-tetradecanoyl, anteiso-C15) <-> cardiolipin (12-methyl-tetradecanoyl, anteiso-C15) + Glycerol in the cytosol. anteisopentadecanoyl-cardiolipin synthase (EC 2.7.8.-), encoded by A1SE_RS16735 or A1SE_RS13495.
- 2 Phosphatidylglycerol (14-methyl-hexadecanoyl, anteiso-C17) <-> cardiolipin (14-methyl-hexadecanoyl, anteiso-C17) + Glycerol in the cytosol. anteisoheptadecanoyl-cardiolipin synthase (EC 2.7.8.-), encoded by A1SE_RS16735 or A1SE_RS13495.
- 2 Phosphatidylglycerol (12-methyltridecanoyl, iso-C14) <-> cardiolipin (12-methyl-tridecanoyl, iso-C14) + Glycerol in the cytosol. isotetradecanoyl-cardiolipin synthase (EC 2.7.8.-), encoded by A1SE_RS16735 or A1SE_RS13495.
- 2 Phosphatidylglycerol (13-methyltetradecanoyl, iso-C15) <-> cardiolipin (13-methyl-tetradecanoyl, iso-C15) + Glycerol in the cytosol. isopentadecanoyl-cardiolipin synthase (EC 2.7.8.-), encoded by A1SE_RS13495 or A1SE_RS16735.
- 2 Phosphatidylglycerol (14-methylpentadecanoyl, iso-C16) <-> cardiolipin (14-methyl-pentadecanoyl, iso-C16) + Glycerol in the cytosol. isohexadecanoyl-cardiolipin synthase (EC 2.7.8.-), encoded by A1SE_RS13495 or A1SE_RS16735.
- 2 Phosphatidylglycerol (15-methyl-hexadecanoyl, iso-C17) <-> cardiolipin (15-methyl-hexadecanoyl, iso-C17) + Glycerol in the cytosol. isoheptadecanoyl-cardiolipin synthase (EC 2.7.8.-), encoded by A1SE_RS16735 or A1SE_RS13495.
- Glycerol + NAD+ -> glycerone + H+ + NADH in the cytosol. Glycerol dehydrogenase (EC 1.1.1.6), encoded by (A1SE_RS19795 or WP_000374004.1 or A1SE_RS17845) or (A1SE_RS19795 or WP_000374004.1 or A1SE_RS17845).
- ATP + Glycerol -> ADP + Glycerol 3-phosphate + H+ in the cytosol. Glycerol Kinase (EC 2.7.1.30), encoded by WP_000136799.1 or A1SE_RS19915.
- Dodecanoyl-ACP (n-C12:0ACP) + Glycerol 3-phosphate -> 1-acyl-sn-glycerol 3-phosphate(2-) + acyl carrier protein in the cytosol. glycerol-3-phosphate acyltransferase (C12:0) (EC 2.3.1.15), encoded by (WP_001272796.1 or A1SE_RS23755) or (A1SE_RS03655 and A1SE_RS14515).
- 1-acyl-sn-glycerol 3-phosphate(2-) + Dodecanoyl-ACP (n-C12:0ACP) -> acyl carrier protein + 1,2-didodecanoyl-sn-glycerol 3-phosphate in the cytosol. 1-tetradecanoyl-sn-glycerol 3-phosphate O-acyltransferase (n-C12:0) (EC 2.3.1.51), encoded by A1SE_RS03905 or WP_001443202.1 or WP_000965712.1.
- CTP + H+ + 1,2-didodecanoyl-sn-glycerol 3-phosphate -> CDP-1,2-didodecanoylglycerol + Diphosphate in the cytosol. CDP-diacylglycerol synthetase (n-C12:0) (EC 2.7.7.41), encoded by A1SE_RS20955 or A1SE_RS12960 or WP_000922440.1.
- CDP-1,2-didodecanoylglycerol + H2O -> CMP + 2 H+ + 1,2-didodecanoyl-sn-glycerol 3-phosphate in the cytosol. CDP-Diacylglycerol pyrophostatase (n-C12:0) (EC 3.6.1.26), encoded by WP_001298413.1 or A1SE_RS19955.
- CDP-1,2-didodecanoylglycerol + Glycerol 3-phosphate -> CMP + H+ + Phosphatidylglycerophosphate (didodecanoyl, n-C12:0) in the cytosol. Phosphatidylglycerol synthase (n-C12:0) (EC 2.7.8.5), encoded by A1SE_RS12965 or A1SE_RS10490 or WP_001160187.1.
- H2O + Phosphatidylglycerophosphate (didodecanoyl, n-C12:0) -> Phosphatidylglycerol (didodecanoyl, n-C12:0) + phosphate in the cytosol. phosphatidylglycerol phosphate phosphatase (n-C14:0) (EC 3.1.3.27), encoded by (A1SE_RS18560 or WP_000154049.1) or (A1SE_RS13350 or WP_001256548.1).
- CDP-1,2-didodecanoylglycerol + L-serine -> CMP + H+ + phosphatidylserine (didodecanoyl, n-C12:0) in the cytosol. Phosphatidylserine syntase (n-C12:0) (EC 2.7.8.8), encoded by A1SE_RS06710.
- H+ + phosphatidylserine (didodecanoyl, n-C12:0) -> CO2 + phosphatidylethanolamine (didodecanoyl, n-C12:0) in the cytosol. Phosphatidylserine decarboxylase (n-C12:0) (EC 4.1.1.65), encoded by A1SE_RS23055.
- 1-acyl-sn-glycerol 3-phosphate(2-) + H2O -> laurate + Glycerol 3-phosphate + H+ in the cytosol. Lysophospholipase L1 (2-acylglycerophosphotidate, n-C12:0) (EC 3.1.1.5), encoded by WP_000487654.1 or A1SE_RS20505.
- Glycerol 3-phosphate + Myristoyl-ACP (n-C14:0ACP) -> 1-tetradecanoyl-sn-glycerol 3-phosphate + acyl carrier protein in the cytosol. glycerol-3-phosphate acyltransferase (C14:0) (EC 2.3.1.15), encoded by (WP_001272796.1 or A1SE_RS23755) or (A1SE_RS03655 and A1SE_RS14515).
- 1-tetradecanoyl-sn-glycerol 3-phosphate + Myristoyl-ACP (n-C14:0ACP) -> acyl carrier protein + 1,2-ditetradecanoyl-sn-glycerol 3-phosphate in the cytosol. 1-tetradecanoyl-sn-glycerol 3-phosphate O-acyltransferase (n-C14:0) (EC 2.3.1.51), encoded by WP_000965712.1 or WP_001443202.1 or A1SE_RS03905.
- 1-tetradecanoyl-sn-glycerol 3-phosphate + H2O -> Glycerol 3-phosphate + H+ + tetradecanoate (n-C14:0) in the cytosol. Lysophospholipase L1 (2-acylglycerophosphotidate, n-C14:0) (EC 3.1.1.5), encoded by A1SE_RS20505 or WP_000487654.1.
- Glycerol 3-phosphate + cis-tetradec-7-enoyl-[acyl-carrier protein] (n-C14:1) -> 1-tetradec-7-enoyl-sn-glycerol 3-phosphate + acyl carrier protein in the cytosol. glycerol-3-phosphate acyltransferase (C14:1) (EC 2.3.1.15), encoded by (A1SE_RS23755 or WP_001272796.1) or (A1SE_RS14515 and A1SE_RS03655).
- 1-tetradec-7-enoyl-sn-glycerol 3-phosphate + cis-tetradec-7-enoyl-[acyl-carrier protein] (n-C14:1) -> acyl carrier protein + 1,2-ditetradec-7-enoyl-sn-glycerol 3-phosphate in the cytosol. 1-tetradec-7-enoyl-sn-glycerol 3-phosphate O-acyltransferase (n-C14:1) (EC 2.3.1.51), encoded by A1SE_RS03905 or WP_000965712.1 or WP_001443202.1.
- CTP + H+ + 1,2-ditetradec-7-enoyl-sn-glycerol 3-phosphate -> CDP-1,2-ditetradec-7-enoylglycerol + Diphosphate in the cytosol. CDP-diacylglycerol synthetase (n-C14:1) (EC 2.7.7.41), encoded by A1SE_RS12960 or WP_000922440.1 or A1SE_RS20955.
- CDP-1,2-ditetradec-7-enoylglycerol + H2O -> CMP + 2 H+ + 1,2-ditetradec-7-enoyl-sn-glycerol 3-phosphate in the cytosol. CDP-Diacylglycerol pyrophostatase (n-C14:1) (EC 3.6.1.26), encoded by WP_001298413.1 or A1SE_RS19955.
- CDP-1,2-ditetradec-7-enoylglycerol + Glycerol 3-phosphate -> CMP + H+ + Phosphatidylglycerophosphate (ditetradec-7-enoyl, n-C14:1) in the cytosol. Phosphatidylglycerol synthase (n-C14:1) (EC 2.7.8.5), encoded by WP_001160187.1 or A1SE_RS12965 or A1SE_RS10490.
- H2O + Phosphatidylglycerophosphate (ditetradec-7-enoyl, n-C14:1) -> Phosphatidylglycerol (ditetradec-7-enoyl, n-C14:1) + phosphate in the cytosol. phosphatidylglycerol phosphate phosphatase (n-C14:1) (EC 3.1.3.27), encoded by (A1SE_RS18560 or WP_000154049.1) or (WP_001256548.1 or A1SE_RS13350).
- CDP-1,2-ditetradec-7-enoylglycerol + L-serine -> CMP + H+ + phosphatidylserine (ditetradec-7-enoyl, n-C14:1) in the cytosol. Phosphatidylserine syntase (n-C14:1) (EC 2.7.8.8), encoded by A1SE_RS06710.
- H+ + phosphatidylserine (ditetradec-7-enoyl, n-C14:1) -> CO2 + phosphatidylethanolamine (ditetradec-7-enoyl, n-C14:1) in the cytosol. Phosphatidylserine decarboxylase (n-C14:1) (EC 4.1.1.65), encoded by A1SE_RS23055.
- 1-tetradec-7-enoyl-sn-glycerol 3-phosphate + H2O -> Glycerol 3-phosphate + H+ + tetradecenoate (n-C14:1) in the cytosol. Lysophospholipase L1 (2-acylglycerophosphotidate, n-C14:1) (EC 3.1.1.5), encoded by A1SE_RS20505 or WP_000487654.1.
- Glycerol 3-phosphate + Palmitoyl-ACP (n-C16:0ACP) -> 1-hexadecanoyl-sn-glycerol 3-phosphate + acyl carrier protein in the cytosol. glycerol-3-phosphate acyltransferase (C16:0) (EC 2.3.1.15), encoded by (WP_001272796.1 or A1SE_RS23755) or (A1SE_RS03655 and A1SE_RS14515).
- 1-hexadecanoyl-sn-glycerol 3-phosphate + Palmitoyl-CoA (n-C16:0CoA) -> CoA + 1,2-dihexadecanoyl-sn-glycerol 3-phosphate in the cytosol. palmitoyl-1-acylglycerol-3-phosphate O-acyltransferase (EC 2.3.1.51), encoded by WP_001443202.1 or WP_000965712.1 or A1SE_RS03905.
- CTP + H+ + 1,2-dihexadecanoyl-sn-glycerol 3-phosphate -> CDP-1,2-dihexadecanoylglycerol + Diphosphate in the cytosol. CDP-diacylglycerol synthetase (n-C16:0) (EC 2.7.7.41), encoded by WP_000922440.1 or A1SE_RS12960 or A1SE_RS20955.
- CDP-1,2-dihexadecanoylglycerol + H2O -> CMP + 2 H+ + 1,2-dihexadecanoyl-sn-glycerol 3-phosphate in the cytosol. CDP-Diacylglycerol pyrophostatase (n-C16:0) (EC 3.6.1.26), encoded by WP_001298413.1 or A1SE_RS19955.
- CDP-1,2-dihexadecanoylglycerol + Glycerol 3-phosphate -> CMP + H+ + Phosphatidylglycerophosphate (dihexadecanoyl, n-C16:0) in the cytosol. Phosphatidylglycerol synthase (n-C16:0) (EC 2.7.8.5), encoded by A1SE_RS10490 or A1SE_RS12965 or WP_001160187.1.
- H2O + Phosphatidylglycerophosphate (dihexadecanoyl, n-C16:0) -> Phosphatidylglycerol (dihexadecanoyl, n-C16:0) + phosphate in the cytosol. phosphatidylglycerol phosphate phosphatase (n-C16:0) (EC 3.1.3.27), encoded by (WP_000154049.1 or A1SE_RS18560) or (WP_001256548.1 or A1SE_RS13350).
- CDP-1,2-dihexadecanoylglycerol + L-serine -> CMP + H+ + phosphatidylserine (dihexadecanoyl, n-C16:0) in the cytosol. Phosphatidylserine syntase (n-C16:0) (EC 2.7.8.8), encoded by A1SE_RS06710.
- H+ + phosphatidylserine (dihexadecanoyl, n-C16:0) -> CO2 + phosphatidylethanolamine (dihexadecanoyl, n-C16:0) in the cytosol. Phosphatidylserine decarboxylase (n-C16:0) (EC 4.1.1.65), encoded by A1SE_RS23055.
- 1-hexadecanoyl-sn-glycerol 3-phosphate + Palmitoyl-ACP (n-C16:0ACP) -> acyl carrier protein + 1,2-dihexadecanoyl-sn-glycerol 3-phosphate in the cytosol. 1-hexadecanoyl-sn-glycerol 3-phosphate O-acyltransferase (n-C16:0) (EC 2.3.1.51), encoded by A1SE_RS03905 or WP_000965712.1 or WP_001443202.1.
- 1-hexadecanoyl-sn-glycerol 3-phosphate + H2O -> Glycerol 3-phosphate + H+ + Hexadecanoate (n-C16:0) in the cytosol. Lysophospholipase L1 (2-acylglycerophosphotidate, n-C16:0) (EC 3.1.1.5), encoded by WP_000487654.1 or A1SE_RS20505.
- Glycerol 3-phosphate + cis-hexadec-9-enoyl-[acyl-carrier protein] (n-C16:1) -> 1-hexadec-9-enoyl-sn-glycerol 3-phosphate + acyl carrier protein in the cytosol. glycerol-3-phosphate acyltransferase (C16:1) (EC 2.3.1.15), encoded by (WP_001272796.1 or A1SE_RS23755) or (A1SE_RS14515 and A1SE_RS03655).
- 1-hexadec-9-enoyl-sn-glycerol 3-phosphate + cis-hexadec-9-enoyl-[acyl-carrier protein] (n-C16:1) -> acyl carrier protein + 1,2-dihexadec-9-enoyl-sn-glycerol 3-phosphate in the cytosol. 1-hexadec-7-enoyl-sn-glycerol 3-phosphate O-acyltransferase (n-C16:1) (EC 2.3.1.51), encoded by WP_001443202.1 or WP_000965712.1 or A1SE_RS03905.
- CTP + H+ + 1,2-dihexadec-9-enoyl-sn-glycerol 3-phosphate -> CDP-1,2-dihexadec-9-enoylglycerol + Diphosphate in the cytosol. CDP-diacylglycerol synthetase (n-C16:1) (EC 2.7.7.41), encoded by WP_000922440.1 or A1SE_RS12960 or A1SE_RS20955.
- CDP-1,2-dihexadec-9-enoylglycerol + H2O -> CMP + 2 H+ + 1,2-dihexadec-9-enoyl-sn-glycerol 3-phosphate in the cytosol. CDP-Diacylglycerol pyrophostatase (n-C16:1) (EC 3.6.1.26), encoded by A1SE_RS19955 or WP_001298413.1.
- CDP-1,2-dihexadec-9-enoylglycerol + Glycerol 3-phosphate -> CMP + H+ + Phosphatidylglycerophosphate (dihexadec-9-enoyl, n-C16:1) in the cytosol. Phosphatidylglycerol synthase (n-C16:1) (EC 2.7.8.5), encoded by WP_001160187.1 or A1SE_RS12965 or A1SE_RS10490.
- H2O + Phosphatidylglycerophosphate (dihexadec-9-enoyl, n-C16:1) -> Phosphatidylglycerol (dihexadec-9-enoyl, n-C16:1) + phosphate in the cytosol. phosphatidylglycerol phosphate phosphatase (n-C16:1) (EC 3.1.3.27), encoded by (A1SE_RS18560 or WP_000154049.1) or (WP_001256548.1 or A1SE_RS13350).
- CDP-1,2-dihexadec-9-enoylglycerol + L-serine -> CMP + H+ + phosphatidylserine (dihexadec-9-enoyl, n-C16:1) in the cytosol. Phosphatidylserine syntase (n-C16:1) (EC 2.7.8.8), encoded by A1SE_RS06710.
- H+ + phosphatidylserine (dihexadec-9-enoyl, n-C16:1) -> CO2 + phosphatidylethanolamine (dihexadec-9enoyl, n-C16:1) in the cytosol. Phosphatidylserine decarboxylase (n-C16:1) (EC 4.1.1.65), encoded by A1SE_RS23055.
- 1-hexadec-9-enoyl-sn-glycerol 3-phosphate + H2O -> Glycerol 3-phosphate + H+ + Hexadecenoate (n-C16:1) in the cytosol. Lysophospholipase L1 (2-acylglycerophosphotidate, n-C16:1) (EC 3.1.1.5), encoded by A1SE_RS20505 or WP_000487654.1.
- Glycerol 3-phosphate + Octadecanoyl-ACP (n-C18:0ACP) -> 1-octadecanoyl-sn-glycerol 3-phosphate + acyl carrier protein in the cytosol. glycerol-3-phosphate acyltransferase (C18:0) (EC 2.3.1.15), encoded by (A1SE_RS23755 or WP_001272796.1) or (A1SE_RS03655 and A1SE_RS14515).
- 1-octadecanoyl-sn-glycerol 3-phosphate + Stearoyl-CoA (n-C18:0CoA) -> CoA + 1,2-dioctadecanoyl-sn-glycerol 3-phosphate in the cytosol. stearoyl-1-acylglycerol-3-phosphate O-acyltransferase (EC 2.3.1.51), encoded by A1SE_RS03905 or WP_000965712.1 or WP_001443202.1.
- CTP + H+ + 1,2-dioctadecanoyl-sn-glycerol 3-phosphate -> CDP-1,2-dioctadecanoylglycerol + Diphosphate in the cytosol. CDP-diacylglycerol synthetase (n-C18:0) (EC 2.7.7.41), encoded by A1SE_RS12960 or WP_000922440.1 or A1SE_RS20955.
- CDP-1,2-dioctadecanoylglycerol + H2O -> CMP + 2 H+ + 1,2-dioctadecanoyl-sn-glycerol 3-phosphate in the cytosol. CDP-Diacylglycerol pyrophostatase (n-C18:0) (EC 3.6.1.26), encoded by WP_001298413.1 or A1SE_RS19955.
- CDP-1,2-dioctadecanoylglycerol + Glycerol 3-phosphate -> CMP + H+ + Phosphatidylglycerophosphate (dioctadecanoyl, n-C18:0) in the cytosol. Phosphatidylglycerol synthase (n-C18:0) (EC 2.7.8.5), encoded by WP_001160187.1 or A1SE_RS12965 or A1SE_RS10490.
- H2O + Phosphatidylglycerophosphate (dioctadecanoyl, n-C18:0) -> Phosphatidylglycerol (dioctadecanoyl, n-C18:0) + phosphate in the cytosol. phosphatidylglycerol phosphate phosphatase (n-C18:0) (EC 3.1.3.27), encoded by (A1SE_RS18560 or WP_000154049.1) or (A1SE_RS13350 or WP_001256548.1).
- CDP-1,2-dioctadecanoylglycerol + L-serine -> CMP + H+ + phosphatidylserine (dioctadecanoyl, n-C18:0) in the cytosol. Phosphatidylserine syntase (n-C18:0) (EC 2.7.8.8), encoded by A1SE_RS06710.
- H+ + phosphatidylserine (dioctadecanoyl, n-C18:0) -> CO2 + phosphatidylethanolamine (dioctadecanoyl, n-C18:0) in the cytosol. Phosphatidylserine decarboxylase (n-C18:0) (EC 4.1.1.65), encoded by A1SE_RS23055.
- 1-octadecanoyl-sn-glycerol 3-phosphate + Octadecanoyl-ACP (n-C18:0ACP) -> acyl carrier protein + 1,2-dioctadecanoyl-sn-glycerol 3-phosphate in the cytosol. 1-octadecanoyl-sn-glycerol 3-phosphate O-acyltransferase (n-C18:0) (EC 2.3.1.51), encoded by WP_000965712.1 or WP_001443202.1 or A1SE_RS03905.
- 1-octadecanoyl-sn-glycerol 3-phosphate + H2O -> Glycerol 3-phosphate + H+ + octadecanoate (n-C18:0) in the cytosol. Lysophospholipase L1 (2-acylglycerophosphotidate, n-C18:0) (EC 3.1.1.5), encoded by WP_000487654.1 or A1SE_RS20505.
- Glycerol 3-phosphate + cis-octadec-11-enoyl-[acyl-carrier protein] (n-C18:1) -> 1-octadec-11-enoyl-sn-glycerol 3-phosphate + acyl carrier protein in the cytosol. glycerol-3-phosphate acyltransferase (C18:1) (EC 2.3.1.15), encoded by (A1SE_RS23755 or WP_001272796.1) or (A1SE_RS14515 and A1SE_RS03655).
- 1-octadec-11-enoyl-sn-glycerol 3-phosphate + cis-octadec-11-enoyl-[acyl-carrier protein] (n-C18:1) -> acyl carrier protein + 1,2-dioctadec-11-enoyl-sn-glycerol 3-phosphate in the cytosol. 1-octadec-7-enoyl-sn-glycerol 3-phosphate O-acyltransferase (n-C18:1) (EC 2.3.1.51), encoded by A1SE_RS03905 or WP_001443202.1 or WP_000965712.1.
- CTP + H+ + 1,2-dioctadec-11-enoyl-sn-glycerol 3-phosphate -> CDP-1,2-dioctadec-11-enoylglycerol + Diphosphate in the cytosol. CDP-diacylglycerol synthetase (n-C18:1) (EC 2.7.7.41), encoded by A1SE_RS12960 or WP_000922440.1 or A1SE_RS20955.
- CDP-1,2-dioctadec-11-enoylglycerol + H2O -> CMP + 2 H+ + 1,2-dioctadec-11-enoyl-sn-glycerol 3-phosphate in the cytosol. CDP-Diacylglycerol pyrophostatase (n-C18:1) (EC 3.6.1.26), encoded by A1SE_RS19955 or WP_001298413.1.
- CDP-1,2-dioctadec-11-enoylglycerol + Glycerol 3-phosphate -> CMP + H+ + Phosphatidylglycerophosphate (dioctadec-11-enoyl, n-C18:1) in the cytosol. Phosphatidylglycerol synthase (n-C18:1) (EC 2.7.8.5), encoded by WP_001160187.1 or A1SE_RS12965 or A1SE_RS10490.
- H2O + Phosphatidylglycerophosphate (dioctadec-11-enoyl, n-C18:1) -> Phosphatidylglycerol (dioctadec-11-enoyl, n-C18:1) + phosphate in the cytosol. phosphatidylglycerol phosphate phosphatase (n-C18:1) (EC 3.1.3.27), encoded by (A1SE_RS18560 or WP_000154049.1) or (A1SE_RS13350 or WP_001256548.1).
- CDP-1,2-dioctadec-11-enoylglycerol + L-serine -> CMP + H+ + phosphatidylserine (dioctadec-11-enoyl, n-C18:1) in the cytosol. Phosphatidylserine syntase (n-C18:1) (EC 2.7.8.8), encoded by A1SE_RS06710.
- H+ + phosphatidylserine (dioctadec-11-enoyl, n-C18:1) -> CO2 + phosphatidylethanolamine (dioctadec-11-enoyl, n-C18:1) in the cytosol. Phosphatidylserine decarboxylase (n-C18:1) (EC 4.1.1.65), encoded by A1SE_RS23055.
- 1-octadec-11-enoyl-sn-glycerol 3-phosphate + H2O -> Glycerol 3-phosphate + H+ + octadecenoate (n-C18:1) in the cytosol. Lysophospholipase L1 (2-acylglycerophosphotidate, n-C18:1) (EC 3.1.1.5), encoded by A1SE_RS20505 or WP_000487654.1.
- fa4coa,Anteiso-C15:0 CoA Anteisopentadecanoyl-CoA + Glycerol 3-phosphate + H+ -> 1-anteisopentadecanoyl-sn-glycerol 3-phosphate (12-methyl-tetradecanoyl, anteiso-C15) + CoA in the cytosol. anteisopentadecanoyl-glycerol-3-phosphate O-acyltransferase (EC 2.3.1.15), encoded by (A1SE_RS23755 or WP_001272796.1) or (A1SE_RS03655 and A1SE_RS14515).
- 1-anteisopentadecanoyl-sn-glycerol 3-phosphate (12-methyl-tetradecanoyl, anteiso-C15) + fa4coa,Anteiso-C15:0 CoA Anteisopentadecanoyl-CoA -> CoA + H+ + 1,2-dianteisopentadecanoyl-sn-glycerol 3-phosphate (12-methyl-tetradecanoyl, anteiso-C15) in the cytosol. anteisopentadecanoyl-1-acylglycerol-3-phosphate O-acyltransferase (EC 2.3.1.51), encoded by WP_000965712.1 or WP_001443202.1 or A1SE_RS03905.
- CTP + H+ + 1,2-dianteisopentadecanoyl-sn-glycerol 3-phosphate (12-methyl-tetradecanoyl, anteiso-C15) -> CDP-1,2-dianteisopentadecanoylglycerol (12-methyl-tetradecanoyl, anteiso-C15) + Diphosphate in the cytosol. anteisopentadecanoyl-phosphatidate cytidylyltransferase (EC 2.7.7.41), encoded by A1SE_RS12960 or WP_000922440.1 or A1SE_RS20955.
- CDP-1,2-dianteisopentadecanoylglycerol (12-methyl-tetradecanoyl, anteiso-C15) + Glycerol 3-phosphate -> CMP + H+ + Phosphatidylglycerophosphate (12-methyl-tetradecanoyl, anteiso-C15) in the cytosol. anteisopentadecanoyl-CDPdiacylglycerolsn-glycerol-3-phosphate 3-phosphatidyltransferase (EC 2.7.8.5), encoded by WP_001160187.1 or A1SE_RS10490 or A1SE_RS12965.
- H2O + Phosphatidylglycerophosphate (12-methyl-tetradecanoyl, anteiso-C15) -> Phosphatidylglycerol (12-methyl-tetradecanoyl, anteiso-C15) + phosphate in the cytosol. anteisopentadecanoyl-Phosphatidylglycerophosphate phosphohydrolase (EC 3.1.3.27), encoded by (A1SE_RS18560 or WP_000154049.1) or (A1SE_RS13350 or WP_001256548.1).
- CDP-1,2-dianteisopentadecanoylglycerol (12-methyl-tetradecanoyl, anteiso-C15) + L-serine -> CMP + H+ + Phosphatidylserine (12-methyl-tetradecanoyl, anteiso-C15) in the cytosol. anteisopentadecanoyl-CDPdiacylglycerol-serine O-phosphatidyltransferase (EC 2.7.8.8), encoded by A1SE_RS06710.
- H+ + Phosphatidylserine (12-methyl-tetradecanoyl, anteiso-C15) -> CO2 + Phosphatidylethanolamine (12-methyl-tetradecanoyl, anteiso-C15) in the cytosol. anteisopentadecanoyl-phosphatidylserine decarboxylase (EC 4.1.1.65), encoded by A1SE_RS23055.
- fa12coa,Anteiso-C17:0 CoA Anteisoheptadecanoyl-CoA + Glycerol 3-phosphate -> 1-anteisoheptadecanoyl-sn-glycerol 3-phosphate (14-methyl-hexadecanoyl, anteiso-C17) + CoA in the cytosol. anteisoheptadecanoyl-glycerol-3-phosphate O-acyltransferase (EC 2.3.1.15), encoded by (A1SE_RS23755 or WP_001272796.1) or (A1SE_RS03655 and A1SE_RS14515).
- 1-anteisoheptadecanoyl-sn-glycerol 3-phosphate (14-methyl-hexadecanoyl, anteiso-C17) + fa12coa,Anteiso-C17:0 CoA Anteisoheptadecanoyl-CoA -> CoA + 1,2-dianteisoheptadecanoyl-sn-glycerol 3-phosphate (14-methyl-hexadecanoyl, anteiso-C17) in the cytosol. anteisoheptadecanoyl-1-acylglycerol-3-phosphate O-acyltransferase (EC 2.3.1.51), encoded by WP_001443202.1 or WP_000965712.1 or A1SE_RS03905.
- CTP + H+ + 1,2-dianteisoheptadecanoyl-sn-glycerol 3-phosphate (14-methyl-hexadecanoyl, anteiso-C17) -> CDP-1,2-dianteisoheptadecanoylglycerol (14-methyl-hexadecanoyl, anteiso-C17) + Diphosphate in the cytosol. anteisoheptadecanoyl-phosphatidate cytidylyltransferase (EC 2.7.7.41), encoded by WP_000922440.1 or A1SE_RS12960 or A1SE_RS20955.
- CDP-1,2-dianteisoheptadecanoylglycerol (14-methyl-hexadecanoyl, anteiso-C17) + Glycerol 3-phosphate -> CMP + H+ + Phosphatidylglycerophosphate (14-methyl-hexadecanoyl, anteiso-C17) in the cytosol. anteisoheptadecanoyl-CDPdiacylglycerolsn-glycerol-3-phosphate 3-phosphatidyltransferase (EC 2.7.8.5), encoded by WP_001160187.1 or A1SE_RS12965 or A1SE_RS10490.
- H2O + Phosphatidylglycerophosphate (14-methyl-hexadecanoyl, anteiso-C17) -> Phosphatidylglycerol (14-methyl-hexadecanoyl, anteiso-C17) + phosphate in the cytosol. anteisoheptadecanoyl-Phosphatidylglycerophosphate phosphohydrolase (EC 3.1.3.27), encoded by (WP_000154049.1 or A1SE_RS18560) or (A1SE_RS13350 or WP_001256548.1).
- CDP-1,2-dianteisoheptadecanoylglycerol (14-methyl-hexadecanoyl, anteiso-C17) + L-serine -> CMP + H+ + Phosphatidylserine (14-methyl-hexadecanoyl, anteiso-C17) in the cytosol. anteisoheptadecanoyl-CDPdiacylglycerol-serine O-phosphatidyltransferase (EC 2.7.8.8), encoded by A1SE_RS06710.